Teichoic acid biosynthesis - Polynucleobacter sp. TUM22923
KEGG pathway polt00552
Organism: Polynucleobacter sp. TUM22923 (Prokaryotes > Bacteria > Betaproteobacteria > Polynucleobacter)
Projected from a reference pathway through KEGG orthologs, so not all of it need apply to this organism.
Only part of this genome's gene assignments is listed here.
Class: Metabolism > Glycan biosynthesis and metabolism

## Reactions
* di-trans,poly-cis-Undecaprenyl diphosphate => di-trans,poly-cis-Undecaprenyl phosphate. di-trans,poly-cis-Undecaprenyl diphosphate + H2O <=> di-trans,poly-cis-Undecaprenyl phosphate + Orthophosphate (R05627, EC 3.6.1.27). Catalysed by undecaprenyl-diphosphatase: uppP2 (TUM22923_02630).
* UDP-N-acetyl-alpha-D-glucosamine => UDP-2-acetamido-4-dehydro-2,6-dideoxyglucose. UDP-N-acetyl-alpha-D-glucosamine <=> UDP-2-acetamido-4-dehydro-2,6-dideoxyglucose + H2O (R10266, EC 4.2.1.135). Catalysed by UDP-N-acetylglucosamine 4,6-dehydratase: wbpM (TUM22923_02600).
